One subsystem of AGORA2 Escherichia coli STEC C165 02, a genome-scale metabolic model of Escherichia coli STEC C165 02, version 2.01: 12 reactions and 15 genes.

1. S Propane 1 2 diol dehydratase, EC 4.2.1.28
   (S)-propane-1,2-diol => H2O + Propanal  (cytosol)
   Genes: BD21_RS13795 or BD21_RS13790

2. Acetoacetyl Coenzyme A:Acetate Coa-Transferase, EC 6.2.1.16
   Acetoacetate + ATP + CoA => Acetoacetyl-CoA + AMP + Diphosphate  (cytosol)
   Genes: unknown gene and BD21_RS12175

3. Methylmalonyl-CoA mutase, EC 5.4.99.2
   Succinyl-CoA <=> (R)-methylmalonyl-CoA(5-)  (cytosol)
   Genes: BD21_RS18645

4. 2-Oxobutanoate formate lyase, EC 2.3.1.54
   2-Oxobutanoate + CoA => Formate + Propanoyl-CoA  (cytosol)
   Genes: (BD21_RS19980 or BD21_RS06900 or BD21_RS24830) or BD21_RS19980

5. 2-Methylcitrate Synthase, EC 2.3.3.5
   H2O + Oxaloacetate + Propanoyl-CoA => 2-methylcitrate(3-) + CoA + H+  (cytosol)
   Genes: BD21_RS04325

6. 2-methylcitrate dehydratase, EC 4.2.1.79
   2-methylcitrate(3-) => (Z)-but-2-ene-1,2,3-tricarboxylate + H2O  (cytosol)
   Genes: BD21_RS04330

7. 2-methylisocitrate dehydratase, EC 4.2.1.99
   (Z)-but-2-ene-1,2,3-tricarboxylate + H2O => (2S,3R)-3-hydroxybutane-1,2,3-tricarboxylate  (cytosol)

8. methylisocitrate lyase, EC 4.1.3.30
   (2S,3R)-3-hydroxybutane-1,2,3-tricarboxylate <=> Pyruvate + Succinate  (cytosol)
   Genes: BD21_RS04305

9. Phosphate acetyltransferase, EC 2.3.1.8
   phosphate + Propanoyl-CoA => CoA + Propanoyl phosphate  (cytosol)
   Genes: BD21_RS15425

10. Propionate kinase, EC 2.7.2.1
   ADP + Propanoyl phosphate <=> ATP + Propionate  (cytosol)
   Genes: (BD21_RS15420 or BD21_RS19985) or BD21_RS19985

11. Acetate Coenzyme A Ligase (ADP-Forming), EC 6.2.1.13
   ATP + CoA + Propionate => ADP + phosphate + Propanoyl-CoA  (cytosol)
   Genes: BD21_RS04335 and BD21_RS01005

12. Acetyl Coenzyme A Synthase (Propionate), EC 6.2.1.17
   ATP + CoA + Propionate => AMP + Propanoyl-CoA + Diphosphate  (cytosol)
   Genes: BD21_RS04335

Genes: BD21_RS13795, BD21_RS13790, BD21_RS12175, BD21_RS04335, BD21_RS01005, BD21_RS04330, BD21_RS04305, BD21_RS04325, BD21_RS18645, BD21_RS19980, BD21_RS06900, BD21_RS24830, BD21_RS15420, BD21_RS19985, BD21_RS15425

Subsystem: Propanoate metabolism